Path2Models BMID000000142376: Pyruvate metabolism
Organism: Staphylococcus aureus (strain ECT-R 2)
35 reactions and 47 genes.
The model assigns no subsystems; reactions are grouped by the KEGG pathway of their KEGG reaction, so a group may be only a fragment of its pathway. Arrows are two-way because the pipeline did not curate directions.

1. Acetyl-CoA:acetyl-CoA C-acetyltransferase, EC 2.3.1.16, 2.3.1.9
   CoA + acetoacetyl-CoA(4-) ⇌ 2 acetyl-CoA(4-)  (intracellular)
   Genes: ECTR2_315 or ECTR2_529
   KEGG R00238

2. acetyl-CoA:enzyme N6-(dihydrolipoyl)lysine S-acetyltransferase, EC 2.3.1.12
   dihydrolipoylprotein + acetyl-CoA(4-) ⇌ CoA + [Dihydrolipoyllysine-residue acetyltransferase] S-acetyldihydrolipoyllysine  (intracellular)
   Genes: ECTR2_950 or ECTR2_1370 or ECTR2_948 or ECTR2_949 or ECTR2_951
   KEGG R02569

3. R03270, EC 1.2.4.1
   H(+) + [Dihydrolipoyllysine-residue acetyltransferase] S-acetyldihydrolipoyllysine + Thiamine diphosphate ⇌ 2-Hydroxyethyl-ThPP + Enzyme N6-(lipoyl)lysine  (intracellular)
   Genes: ECTR2_948 or ECTR2_949 or ECTR2_1370 or ECTR2_950 or ECTR2_951
   KEGG R03270

4. pyruvate:thiamin diphosphate acetaldehydetransferase (decarboxylating), EC 1.2.4.1, 2.2.1.6, 4.1.1.1
   H(+) + H(+) + pyruvate + Thiamine diphosphate ⇌ CO(2) + 2-Hydroxyethyl-ThPP  (intracellular)
   Genes: ECTR2_948 or ECTR2_949 or ECTR2_1905 or ECTR2_1906 or ECTR2_2068 or ECTR2_1370 or ECTR2_950 or ECTR2_951
   KEGG R00014

5. ATP:oxaloacetate carboxy-lyase (transphosphorylating;phosphoenolpyruvate-forming), EC 4.1.1.49
   CO(2) + ADP + phosphoenolpyruvate ⇌ ATP + oxaloacetate  (intracellular)
   Genes: ECTR2_1626
   KEGG R00341

6. Pyruvate:carbon-dioxide ligase (ADP-forming), EC 6.4.1.1
   pyruvate + ATP + bicarbonate ⇌ H(+) + oxaloacetate + ADP + phosphate  (intracellular)
   Genes: ECTR2_969
   KEGG R00344

7. (S)-Malate:(acceptor) oxidoreductase, EC 1.1.5.4, 1.1.99.16
   H(+) + FAD + (S)-malate ⇌ H(+) + FADH2 + oxaloacetate  (intracellular)
   Genes: ECTR2_2225 or ECTR2_2461
   KEGG R01257

8. (S)-Lactate:oxaloacetate oxidoreductase, EC 1.1.99.7
   pyruvate + (S)-malate ⇌ (S)-lactate + oxaloacetate  (intracellular)
   Genes: ECTR2_201 or ECTR2_2456
   KEGG R01447

9. (S)-Lactate:NAD+ oxidoreductase, EC 1.1.1.27
   H(+) + NADH(2-) + pyruvate ⇌ (S)-lactate + NAD(+)  (intracellular)
   Genes: ECTR2_201 or ECTR2_2456
   KEGG R00703

10. (S)-Lactate:ferricytochrome-c 2-oxidoreductase, EC 1.1.2.3
   2 H(+) + pyruvate + 2 ferrocytochrome c ⇌ (S)-lactate + 2 ferricytochrome c  (intracellular)
   Genes: ECTR2_201 or ECTR2_2456
   KEGG R00196

11. enzyme N6-(dihydrolipoyl)lysine:NAD+ oxidoreductase, EC 1.8.1.4
   H(+) + NADH(2-) + Enzyme N6-(lipoyl)lysine ⇌ dihydrolipoylprotein + NAD(+)  (intracellular)
   Genes: ECTR2_1370 or ECTR2_951 or ECTR2_1145 or ECTR2_1146 or ECTR2_1269 or ECTR2_1270 or ECTR2_1367 or ECTR2_1368 or ECTR2_1369 or ECTR2_948 or ECTR2_949 or ECTR2_950
   KEGG R07618

12. acetaldehyde:NAD+ oxidoreductase (CoA-acetylating), EC 1.2.1.10
   H(+) + NADH(2-) + acetyl-CoA(4-) ⇌ CoA + acetaldehyde + NAD(+)  (intracellular)
   Genes: ECTR2_105
   KEGG R00228

13. (R)-Lactate:NAD+ oxidoreductase, EC 1.1.1.28
   H(+) + NADH(2-) + pyruvate ⇌ (R)-lactate + NAD(+)  (intracellular)
   Genes: ECTR2_2376 or ECTR2_2412
   KEGG R00704

14. (S)-malate:NAD+ oxidoreductase (decarboxylating), EC 1.1.1.38, 1.1.1.39, 1.1.1.40, 4.1.1.3
   NAD(+) + (S)-malate ⇌ NADH(2-) + CO(2) + pyruvate  (intracellular)
   Genes: ECTR2_1541
   KEGG R00214

15. Pyruvate:oxygen 2-oxidoreductase (phosphorylating), EC 1.2.3.3
   H(+) + pyruvate + dioxygen + phosphate ⇌ CO(2) + hydrogen peroxide + acetyl phosphate(2-)  (intracellular)
   Genes: ECTR2_2391
   KEGG R00207

16. acetyl-CoA:phosphate acetyltransferase, EC 2.3.1.8
   CoA + acetyl phosphate(2-) ⇌ acetyl-CoA(4-) + phosphate  (intracellular)
   Genes: ECTR2_541
   KEGG R00230

17. acetyl-CoA:3-methyl-2-oxobutanoate C-acetyltransferase (thioester-hydrolysing, carboxymethyl-forming), EC 2.3.3.13, 4.1.3.12
   H2O + acetyl-CoA(4-) + 3-methyl-2-oxobutanoate ⇌ H(+) + CoA + (2S)-2-isopropylmalate(2-)  (intracellular)
   Genes: ECTR2_1908
   KEGG R01213

18. Acetyl-CoA:formate C-acetyltransferase, EC 1.97.1.4, 2.3.1.54
   CoA + pyruvate ⇌ acetyl-CoA(4-) + formate  (intracellular)
   Genes: ECTR2_186 or ECTR2_1370 or ECTR2_948 or ECTR2_949 or ECTR2_950 or ECTR2_951
   KEGG R00212

19. acetyl adenylate:CoA acetyltransferase, EC 6.2.1.1
   H(+) + AMP + acetyl-CoA(4-) ⇌ CoA + acetyl AMP  (intracellular)
   Genes: ECTR2_1573 or ECTR2_2462
   KEGG R00236

20. ATP:acetate adenylyltransferase, EC 6.2.1.1
   H(+) + acetate + ATP ⇌ diphosphate(3-) + acetyl AMP  (intracellular)
   Genes: ECTR2_1573 or ECTR2_2462
   KEGG R00316

21. diphosphate:acetate phosphotransferase, EC 2.7.2.12
   acetyl phosphate(2-) + phosphate ⇌ diphosphate(3-) + acetate  (intracellular)
   Genes: ECTR2_1551
   KEGG R00320

22. ATP:acetate phosphotransferase, EC 2.7.2.1, 2.7.2.15
   acetyl phosphate(2-) + ADP ⇌ acetate + ATP  (intracellular)
   Genes: ECTR2_1551
   KEGG R00315

23. Acetyl phosphate phosphohydrolase, EC 3.6.1.7
   H2O + acetyl phosphate(2-) ⇌ H(+) + acetate + phosphate  (intracellular)
   Genes: ECTR2_1261
   KEGG R00317

24. Acetate:CoA ligase (ADP-forming), EC 6.2.1.13
   CoA + acetate + ATP ⇌ acetyl-CoA(4-) + ADP + phosphate  (intracellular)
   Genes: ECTR2_1573 or ECTR2_2462
   KEGG R00229

25. Acetyl-CoA:carbon-dioxide ligase (ADP-forming), EC 6.4.1.2
   H(+) + malonyl-CoA(5-) + ADP + phosphate ⇌ acetyl-CoA(4-) + ATP + bicarbonate  (intracellular)
   Genes: ECTR2_1378 or ECTR2_1379 or ECTR2_1455 or ECTR2_1456 or ECTR2_1539 or ECTR2_1540
   KEGG R00742

26. pyruvate:ferredoxin 2-oxidoreductase (CoA-acetylating), EC 1.2.7.-, 1.2.7.1
   H(+) + CO(2) + reduced ferredoxin + acetyl-CoA(4-) ⇌ CoA + oxidized ferredoxin + pyruvate  (intracellular)
   Genes: ECTR2_1370 or ECTR2_186 or ECTR2_948 or ECTR2_949 or ECTR2_950 or ECTR2_951
   KEGG R01196

27. ATP:pyruvate 2-O-phosphotransferase, EC 2.7.1.40
   pyruvate + ATP ⇌ H(+) + ADP + phosphoenolpyruvate  (intracellular)
   Genes: ECTR2_1537 or ECTR2_1321
   KEGG R00200

28. NTP:pyruvate O2-phosphotransferase, EC 2.7.1.40
   pyruvate + ribonucleoside triphosphate ⇌ ribonucleoside diphosphate + phosphoenolpyruvate  (intracellular)
   Genes: ECTR2_1537
   KEGG R02320

29. phosphate:oxaloacetate carboxy-lyase (adding phosphate;phosphoenolpyruvate-forming), EC 4.1.1.31
   H(+) + oxaloacetate + phosphate ⇌ CO(2) + H2O + phosphoenolpyruvate  (intracellular)
   Genes: ECTR2_1626
   KEGG R00345

30. GTP:oxaloacetate carboxy-lyase (adding GTP;phosphoenolpyruvate-forming), EC 4.1.1.32
   H(+) + oxaloacetate + GTP ⇌ CO(2) + GDP(2-) + phosphoenolpyruvate  (intracellular)
   Genes: ECTR2_1626
   KEGG R00431

31. ITP:oxaloacetate carboxy-lyase (adding ITP; phosphoenolpyruvate-forming), EC 4.1.1.32, 4.1.1.49
   H(+) + CO(2) + phosphoenolpyruvate + IDP ⇌ ITP(3-) + oxaloacetate  (intracellular)
   Genes: ECTR2_1626
   KEGG R00726

32. oxaloacetate carboxy-lyase (pyruvate-forming), EC 1.1.1.38, 1.1.1.40, 4.1.1.-, 4.1.1.3
   H(+) + oxaloacetate ⇌ CO(2) + pyruvate  (intracellular)
   Genes: ECTR2_969
   KEGG R00217, R00219

33. ATP:pyruvate,water phosphotransferase, EC 2.7.9.2
   H2O + pyruvate + ATP ⇌ 2 H(+) + AMP + phosphoenolpyruvate + phosphate  (intracellular)
   Genes: ECTR2_1537
   KEGG R00199

34. Succinate:ubiquinone oxidoreductase, EC 1.3.5.1
   succinate(2-) + Ubiquinone ⇌ Ubiquinol + fumarate(2-)  (intracellular)
   Genes: ECTR2_1001 or ECTR2_1002 or ECTR2_1003
   KEGG R02164

35. (S)-malate hydro-lyase (fumarate-forming), EC 4.2.1.2
   H2O + fumarate(2-) ⇌ (S)-malate  (intracellular)
   Genes: ECTR2_1693
   KEGG R01082

Genes: ECTR2_948, ECTR2_949, ECTR2_1905, ECTR2_1906, ECTR2_2068, ECTR2_1370, ECTR2_950, ECTR2_951, ECTR2_201, ECTR2_2456, ECTR2_1537, ECTR2_1321, ECTR2_1145, ECTR2_1146, ECTR2_1269, ECTR2_1270, ECTR2_1367, ECTR2_1368, ECTR2_1369, ECTR2_1626, ECTR2_1693, ECTR2_969, ECTR2_315, ECTR2_529, ECTR2_1908, ECTR2_105, ECTR2_541, ECTR2_1551, ECTR2_2376, ECTR2_2412, ECTR2_1541, ECTR2_186, ECTR2_2225, ECTR2_2461, ECTR2_2391, ECTR2_1573, ECTR2_2462, ECTR2_1378, ECTR2_1379, ECTR2_1455, ECTR2_1456, ECTR2_1539, ECTR2_1540, ECTR2_1261, ECTR2_1001, ECTR2_1002, ECTR2_1003